L-glutamine degradation I in an organism or community that the file does not name
Subsystem of BO (cumbof/muODE), a genome-scale metabolic model of an organism or community that the file does not name. It holds 4 reactions and 2 genes.

1. L-Glutamine amidohydrolase, EC 3.5.1.38, 3.5.1.1
   H2O + L-Glutamine -> L-Glutamate + NH3  (cytosol)
   Genes: CP012938_1_1389

2. L-Asparagine amidohydrolase, EC 3.5.1.38, 3.5.1.1
   H2O + L-Asparagine -> NH3 + L-Aspartate  (cytosol)
   Genes: CP012938_1_1389

3. L-Aspartate ammonia-lyase, EC 4.3.1.1
   L-Aspartate -> NH3 + Fumarate  (cytosol)
   Genes: CP012938_1_1389 or CP012938_1_2768

4. D-Glutamine amidohydrolase, EC 3.5.1.38, 3.5.1.1
   H2O + D-Glutamine -> NH3 + D-Glutamate  (cytosol)
   Genes: CP012938_1_1389